akk_GCF_018847015.1 (Zhangjyfree/fast-mic-manuscript): NAD phosphorylation and dephosphorylation
Organism: an organism or community that the file does not name
5 reactions and 1 gene.

1. Glycerone phosphate phosphohydrolase (alkaline optimum) (rxn00743_c0), EC 3.1.3.1
   H2O + Glycerone-phosphate => Phosphate + Glycerone  (cytosol)
   KEGG R01010; MetaNetX MNXR95764

2. thiamin monophosphate phosphohydrolase (rxn01539_c0), EC 3.1.3.100
   H2O + Thiamine phosphate => Phosphate + Thiamin  (cytosol)
   Genes: NZ_CP072018_1_1392
   KEGG R02135; MetaNetX MNXR104823

3. 4-Nitrophenyl phosphate phosphohydrolase (rxn02166_c0), EC 3.1.3.1
   H2O + 4-Nitrophenyl phosphate => Phosphate + PNP  (cytosol)
   KEGG R03024; MetaNetX MNXR107896

4. 2-Amino-4-hydroxy-6-(erythro-1,2,3-trihydroxypropyl) dihydropteridine triphosphate phosphohydrolase (alkaline optimum) (rxn03167_c0), EC 3.1.3.1
   3 H2O + 7,8-Dihydroneopterin 3'-triphosphate => 3 Phosphate + 2 H+ + Dihydroneopterin  (cytosol)
   MetaNetX MNXR95665

5. alkaline phosphatase (rxn25123_c0), EC 3.1.3.1
   H2O + ethylphosphate => Phosphate + Ethanol  (cytosol)